Iron uptake and metabolism in an organism or community that the file does not name
Subsystem of P2_B6 (Mvgnu/glyclact), a genome-scale metabolic model of an organism or community that the file does not name. It holds 9 reactions and 6 genes.
The model file names no subsystems; reactions are grouped by the subsystem or pathway that their identifiers have in BiGG, VMH, KEGG or MetaCyc, so a group may be only a fragment of its pathway.

- Iron(III) chelated carboxymycobactin T (R=8 carbon, final carbon is carboxyl group) [extracellular space] + H+ [periplasm] -> Iron(III) chelated carboxymycobactin T (R=8 carbon, final carbon is carboxyl group) [periplasm] + H+ [cytosol]. Carboxymycobactin transport via ton system  extracellular, no gene assigned.
- ATP [cytosol] + Iron(III) chelated carboxymycobactin T (R=8 carbon, final carbon is carboxyl group) [periplasm] + H2O [cytosol] -> ADP [cytosol] + Iron(III) chelated carboxymycobactin T (R=8 carbon, final carbon is carboxyl group) [cytosol] + H+ [cytosol] + Phosphate [cytosol]. Carboxymycobactin transport via ABC system  periplasm, encoded by PPNIJLAK_02881 or (PPNIJLAK_00804 and PPNIJLAK_00805 and PPNIJLAK_00806).
- Carboxymycobactin T (R=8 carbon, final carbon is carboxyl group) [cytosol] + H+ [periplasm] -> Carboxymycobactin T (R=8 carbon, final carbon is carboxyl group) [periplasm] + H+ [cytosol]. Carboxymycobactin secretion  to periplasm, no gene assigned.
- Carboxymycobactin T (R=8 carbon, final carbon is carboxyl group) [periplasm] + H+ [periplasm] -> Carboxymycobactin T (R=8 carbon, final carbon is carboxyl group) [extracellular space] + H+ [cytosol]. Carboxymycobactin secretion  to extracellular, no gene assigned.
- ATP [cytosol] + Fe(III)dicitrate [periplasm] + H2O [cytosol] -> ADP [cytosol] + Fe(III)dicitrate [cytosol] + H+ [cytosol] + Phosphate [cytosol]. Iron transport from ferric dicitrate via ABC system  periplasm, encoded by PPNIJLAK_02881 or (PPNIJLAK_00804 and PPNIJLAK_00805 and PPNIJLAK_00806).
- Ferrypyoverdine P putida KT2440 specific [extracellular space] + H+ [periplasm] -> Ferrypyoverdine P putida KT2440 specific [periplasm] + H+ [cytosol]. Ferrypioverdine  Pputida specific  Ton dependent transport, no gene assigned.
- 2 Ferrypyoverdine P putida KT2440 specific + Reduced pyrroloquinoline-quinone <-> 2 Fe2+ + 2 H+ + Pyrroloquinoline-quinone + 2 Pyoverdine P putida specific in the periplasm. Ferrypyoverdine  dissociation reduction  Pputida specific, no gene assigned.
- ATP [cytosol] + H2O [cytosol] + Pyoverdine P putida specific [periplasm] -> ADP [cytosol] + H+ [cytosol] + Phosphate [cytosol] + Pyoverdine P putida specific [extracellular space]. Pyoverdine export system, encoded by PPNIJLAK_00055 and PPNIJLAK_02897.
- Iron (Fe3+) + Pyoverdine P putida specific <-> Ferrypyoverdine P putida KT2440 specific in the extracellular space. Ferripyoverdine complex formation  P putida KT2440 specific, spontaneous (no gene).